Pathway: Carbon metabolism - Argentina anserina (silverweed cinquefoil)
KEGG pathway aans01200
Organism: Argentina anserina (silverweed cinquefoil) (Eukaryotes > Plants > Eudicots > Rose family)
Projected from a reference pathway through KEGG orthologs, so not all of it need apply to this organism.
Only part of this genome's gene assignments is listed here.
Class: Pathway map

Glycolysis (Embden-Meyerhof pathway), glucose => pyruvate (module M00001, complete in this genome)
(1) alpha-D-Glucose => alpha-D-Glucose 6-phosphate. ATP + alpha-D-Glucose <=> ADP + alpha-D-Glucose 6-phosphate (R01786, EC 2.7.1.1). Catalysed by hexokinase: 126782433, 126800785, 126801569, 126805071.
(2) alpha-D-Glucose 6-phosphate <=> D-Fructose 6-phosphate (R13199, EC 5.3.1.9). Catalysed by glucose-6-phosphate isomerase: 126784764, 126793110.
(3) D-Fructose 6-phosphate => D-Fructose 1,6-bisphosphate. ATP + D-Fructose 6-phosphate <=> ADP + D-Fructose 1,6-bisphosphate (R00756, EC 2.7.1.11). Catalysed by 6-phosphofructokinase 1: 126785080, 126786621.
(4) D-Fructose 1,6-bisphosphate <=> Glycerone phosphate + D-Glyceraldehyde 3-phosphate (R01068, EC 4.1.2.13). Catalysed by fructose-bisphosphate aldolase, class I: 126788916, 126792580, 126797751, 126797752, 126805522.
(5) Glycerone phosphate <=> D-Glyceraldehyde 3-phosphate. D-Glyceraldehyde 3-phosphate <=> Glycerone phosphate (R01015, EC 5.3.1.1). Catalysed by triosephosphate isomerase (TIM): 126782023.
(6) D-Glyceraldehyde 3-phosphate <=> 3-Phospho-D-glyceroyl phosphate. D-Glyceraldehyde 3-phosphate + Orthophosphate + NAD+ <=> 3-Phospho-D-glyceroyl phosphate + NADH + H+ (R01061, EC 1.2.1.12). Catalysed by glyceraldehyde 3-phosphate dehydrogenase (phosphorylating): 126789186, 126789892, 126795352, 126797463. Alternatively: D-Glyceraldehyde 3-phosphate + Orthophosphate + NADP+ <=> 3-Phospho-D-glyceroyl phosphate + NADPH + H+ (R01063, EC 1.2.1.13). Catalysed by glyceraldehyde-3-phosphate dehydrogenase (NADP+) (phosphorylating): 126793883.
(7) 3-Phospho-D-glyceroyl phosphate <=> 3-Phospho-D-glycerate. ATP + 3-Phospho-D-glycerate <=> ADP + 3-Phospho-D-glyceroyl phosphate (R01512, EC 2.7.2.3). Catalysed by phosphoglycerate kinase: 126789367.
(8) 3-Phospho-D-glycerate <=> 2-Phospho-D-glycerate. 2-Phospho-D-glycerate <=> 3-Phospho-D-glycerate (R01518, EC 5.4.2.11, 5.4.2.12). Catalysed by 2,3-bisphosphoglycerate-dependent phosphoglycerate mutase: 126794537; 2,3-bisphosphoglycerate-independent phosphoglycerate mutase: 126797568; 2,3-bisphosphoglycerate-dependent phosphoglycerate mutase: 126790462.
(9) 2-Phospho-D-glycerate <=> Phosphoenolpyruvate. Reaction R00658.
(10) Phosphoenolpyruvate => Pyruvate. ATP + Pyruvate <=> ADP + Phosphoenolpyruvate (R00200, EC 2.7.1.40). Catalysed by pyruvate kinase: 126783018, 126787671, 126789363, 126790002, 126792583, 126793470, 126797727, 126803005, 126804006.

C4-dicarboxylic acid cycle, NAD - malic enzyme type (module M00171, complete in this genome)
(1) Phosphoenolpyruvate => Oxaloacetate. Reaction R00345.
(2) Oxaloacetate <=> L-Aspartate. L-Aspartate + 2-Oxoglutarate <=> Oxaloacetate + L-Glutamate (R00355, EC 2.6.1.1). Catalysed by aspartate aminotransferase, cytoplasmic: 126782169, 126805515; aspartate aminotransferase, mitochondrial: 126797889.
(3) L-Aspartate <=> Oxaloacetate. Reaction R00355 (126782169, 126805515, 126797889), as in step 2 of module M00171.
(4) Oxaloacetate <=> (S)-Malate. (S)-Malate + NAD+ <=> Oxaloacetate + NADH + H+ (R00342, EC 1.1.1.37). Catalysed by malate dehydrogenase: 126782777, 126788183, 126794204.
(5) (S)-Malate <=> Pyruvate. Reaction R00214.
(6) Pyruvate <=> L-Alanine. L-Alanine + 2-Oxoglutarate <=> Pyruvate + L-Glutamate (R00258, EC 2.6.1.2). Catalysed by alanine transaminase: 126800520; glutamate--glyoxylate aminotransferase: 126792906.
(7) L-Alanine <=> Pyruvate. Reaction R00258 (126800520, 126792906), as in step 6 of module M00171.
(8) Pyruvate => Phosphoenolpyruvate. ATP + Pyruvate + Orthophosphate <=> AMP + Phosphoenolpyruvate + Diphosphate (R00206, EC 2.7.9.1). Catalysed by pyruvate, orthophosphate dikinase: 126791455.

Glyoxylate cycle (module M00012, complete in this genome)
(1) Acetyl-CoA + Oxaloacetate <=> Citrate. Reaction R00351.
(2) Citrate => cis-Aconitate. Reaction R01325.
(3) cis-Aconitate => Isocitrate. Reaction R01900.
(4) Isocitrate => Glyoxylate. Isocitrate <=> Succinate + Glyoxylate (R00479, EC 4.1.3.1). Catalysed by isocitrate/methylisocitrate lyase: 126799947.
(5) Acetyl-CoA + Glyoxylate <=> (S)-Malate. (S)-Malate + CoA <=> Acetyl-CoA + H2O + Glyoxylate (R00472, EC 2.3.3.9). Catalysed by malate synthase: 126794331.
(6) (S)-Malate <=> Oxaloacetate. Reaction R00342 (126782777, 126788183, 126794204), as in step 4 of module M00171.

C4-dicarboxylic acid cycle, NADP - malic enzyme type (module M00172, complete in this genome)
(1) Phosphoenolpyruvate => Oxaloacetate. Reaction R00345.
(2) Oxaloacetate <=> (S)-Malate. (S)-Malate + NADP+ <=> Oxaloacetate + NADPH + H+ (R00343, EC 1.1.1.82). Catalysed by malate dehydrogenase (NADP+): 126803292.
(3) (S)-Malate <=> Pyruvate + CO2. (S)-Malate + NADP+ <=> Pyruvate + CO2 + NADPH + H+ (R00216, EC 1.1.1.40). Catalysed by malate dehydrogenase (oxaloacetate-decarboxylating)(NADP+): 126784928.
(4) Pyruvate => Phosphoenolpyruvate. Reaction R00206 (126791455), as in step 8 of module M00171.

Cysteine biosynthesis, serine => cysteine (module M00021, complete in this genome)
(1) L-Serine => O-Acetyl-L-serine. L-Serine + Acetyl-CoA <=> O-Acetyl-L-serine + CoA (R00586, EC 2.3.1.30). Catalysed by serine O-acetyltransferase: 126788048.
(2) O-Acetyl-L-serine + Hydrogen sulfide => L-Cysteine. O-Acetyl-L-serine + Hydrogen sulfide <=> L-Cysteine + Acetate (R00897, EC 2.5.1.47). Catalysed by cysteine synthase: 126799202, 126800973; L-3-cyanoalanine synthase/ cysteine synthase: 126803881.

Reductive pentose phosphate cycle (Calvin cycle) (module M00165, partly present)
(1) CO2 + D-Ribulose 1,5-bisphosphate => 3-Phospho-D-glycerate. D-Ribulose 1,5-bisphosphate + CO2 + H2O <=> 2 3-Phospho-D-glycerate (R00024, EC 4.1.1.39). Catalysed by ribulose-bisphosphate carboxylase small chain: 126791046.
(2) 3-Phospho-D-glycerate <=> 3-Phospho-D-glyceroyl phosphate. Reaction R01512 (126789367), as in step 7 of module M00001.
(3) 3-Phospho-D-glyceroyl phosphate <=> D-Glyceraldehyde 3-phosphate. Reaction R01061 (126789186, 126789892, 126795352, 126797463), as in step 6 of module M00001. Alternatively: Reaction R01063 (126793883), as in step 6 of module M00001.
(4) D-Glyceraldehyde 3-phosphate <=> Glycerone phosphate. Reaction R01015 (126782023), as in step 5 of module M00001.
(5) D-Glyceraldehyde 3-phosphate + Glycerone phosphate <=> D-Fructose 1,6-bisphosphate. Reaction R01068 (126788916, 126792580, 126797751, 126797752, 126805522), as in step 4 of module M00001.
(6) D-Fructose 1,6-bisphosphate => D-Fructose 6-phosphate. D-Fructose 1,6-bisphosphate + H2O <=> D-Fructose 6-phosphate + Orthophosphate (R00762, EC 3.1.3.11). Catalysed by fructose-1,6-bisphosphatase I: 126798010.
(7) D-Fructose 6-phosphate + D-Glyceraldehyde 3-phosphate <=> D-Erythrose 4-phosphate + D-Xylulose 5-phosphate (R01067, EC 2.2.1.1). Catalysed by transketolase: 126804105.
(8) D-Erythrose 4-phosphate + Glycerone phosphate => Sedoheptulose 1,7-bisphosphate. Sedoheptulose 1,7-bisphosphate <=> Glycerone phosphate + D-Erythrose 4-phosphate (R01829, EC 4.1.2.13). Catalysed by fructose-bisphosphate aldolase, class I: 126788916, 126792580, 126797751, 126797752, 126805522.
(9) From the product of step 7: D-Erythrose 4-phosphate + D-Fructose 6-phosphate <=> Sedoheptulose 7-phosphate + D-Glyceraldehyde 3-phosphate. Reaction R08575.
(10) From the product of step 8: Sedoheptulose 1,7-bisphosphate => Sedoheptulose 7-phosphate. Reaction R01845.
(11) Sedoheptulose 7-phosphate + D-Glyceraldehyde 3-phosphate <=> D-Ribose 5-phosphate + D-Xylulose 5-phosphate (R01641, EC 2.2.1.1). Catalysed by transketolase: 126804105.
(12) D-Ribose 5-phosphate <=> D-Ribulose 5-phosphate. Reaction R01056.
(13) From the product of step 11: D-Xylulose 5-phosphate <=> D-Ribulose 5-phosphate. Reaction R01529.
(14) D-Ribulose 5-phosphate => D-Ribulose 1,5-bisphosphate. ATP + D-Ribulose 5-phosphate <=> ADP + D-Ribulose 1,5-bisphosphate (R01523, EC 2.7.1.19). Catalysed by phosphoribulokinase: 126794690.

Photorespiration (module M00532, partly present)
(1) D-Ribulose 1,5-bisphosphate => 2-Phosphoglycolate + 3-Phospho-D-glycerate. D-Ribulose 1,5-bisphosphate + Oxygen <=> 3-Phospho-D-glycerate + 2-Phosphoglycolate (R03140, EC 4.1.1.39). Catalysed by ribulose-bisphosphate carboxylase small chain: 126791046.
(2) 2-Phosphoglycolate => Glycolate. 2-Phosphoglycolate + H2O <=> Glycolate + Orthophosphate (R01334, EC 3.1.3.18). Catalysed by phosphoglycolate phosphatase: 126798036.
(3) Glycolate + Oxygen => Glyoxylate + Hydrogen peroxide. Reaction R00475.
(4) Hydrogen peroxide => Oxygen. 2 Hydrogen peroxide <=> Oxygen + 2 H2O (R00009, EC 1.11.1.6). Catalysed by catalase: 126794032.
(5) From the product of step 3: Glyoxylate + L-Glutamate => 2-Oxoglutarate + Glycine. Glycine + 2-Oxoglutarate <=> Glyoxylate + L-Glutamate (R00372, EC 2.6.1.4, 2.6.1.44). Catalysed by alanine-glyoxylate transaminase / (R)-3-amino-2-methylpropionate-pyruvate transaminase: 126783038, 126801237; alanine-glyoxylate transaminase / serine-glyoxylate transaminase / serine-pyruvate transaminase: 126787670; glutamate--glyoxylate aminotransferase: 126792906.
  Alternative to step 5: Glyoxylate => Glycine. L-Alanine + Glyoxylate <=> Pyruvate + Glycine (R00369, EC 2.6.1.44). Catalysed by alanine-glyoxylate transaminase / (R)-3-amino-2-methylpropionate-pyruvate transaminase: 126783038, 126801237; alanine-glyoxylate transaminase / serine-glyoxylate transaminase / serine-pyruvate transaminase: 126787670; glutamate--glyoxylate aminotransferase: 126792906.
(6) Glycine => L-Serine. Reaction R00945.
(7) L-Serine + Glyoxylate <=> Hydroxypyruvate + Glycine (R00588, EC 2.6.1.45). Catalysed by alanine-glyoxylate transaminase / serine-glyoxylate transaminase / serine-pyruvate transaminase: 126787670.
(8) Hydroxypyruvate => D-Glycerate. D-Glycerate + NAD+ <=> Hydroxypyruvate + NADH + H+ (R01388, EC 1.1.1.29, 1.1.1.81). Catalysed by glycerate dehydrogenase: 126795921; glyoxylate/hydroxypyruvate reductase: 126802508. Alternatively: D-Glycerate + NADP+ <=> Hydroxypyruvate + NADPH + H+ (R01392, EC 1.1.1.79, 1.1.1.81). Catalysed by glyoxylate/hydroxypyruvate reductase: 126802508.
(9) D-Glycerate => 3-Phospho-D-glycerate. ATP + D-Glycerate <=> ADP + 3-Phospho-D-glycerate (R01514, EC 2.7.1.31). Catalysed by D-glycerate 3-kinase: 126801263.
(10) From the product of step 7: Glycine => Ammonia. Glycine + Tetrahydrofolate + NAD+ <=> 5,10-Methylenetetrahydrofolate + Ammonia + CO2 + NADH + H+ (R01221, EC 1.4.1.27). Catalysed by glycine cleavage system P protein (glycine dehydrogenase): 126785378; glycine cleavage system T protein (aminomethyltransferase): 126786676.

Citrate cycle (TCA cycle, Krebs cycle) (module M00009, partly present)
(1) Acetyl-CoA + Oxaloacetate <=> Citrate. Reaction R00351.
(2) Citrate => Isocitrate. Reaction R01325 then R01900 or R01324.
(3) Isocitrate <=> 2-Oxoglutarate. Isocitrate + NAD+ <=> 2-Oxoglutarate + CO2 + NADH + H+ (R00709, EC 1.1.1.41). Catalysed by isocitrate dehydrogenase (NAD+): 126789864.
(4) 2-Oxoglutarate + Enzyme N6-(lipoyl)lysine => [Dihydrolipoyllysine-residue succinyltransferase] S-succinyldihydrolipoyllysine. Reaction R00621 then R03316 or R01700.
(5) [Dihydrolipoyllysine-residue succinyltransferase] S-succinyldihydrolipoyllysine => Succinyl-CoA + Enzyme N6-(dihydrolipoyl)lysine. Reaction R02570.
(6) Enzyme N6-(dihydrolipoyl)lysine => Enzyme N6-(lipoyl)lysine. Reaction R07618.
(7) Succinyl-CoA <=> Succinate. GTP + Succinate + CoA <=> GDP + Orthophosphate + Succinyl-CoA (R00432, EC 6.2.1.4). Catalysed by succinyl-CoA synthetase alpha subunit: 126793988; succinyl-CoA synthetase beta subunit: 126785006. Alternatively: ITP + Succinate + CoA <=> IDP + Orthophosphate + Succinyl-CoA (R00727, EC 6.2.1.4). Catalysed by succinyl-CoA synthetase alpha subunit: 126793988; succinyl-CoA synthetase beta subunit: 126785006.
(8) Succinate <=> Fumarate. Quinone + Succinate <=> Hydroquinone + Fumarate (R02164, EC 1.3.5.1). Catalysed by succinate dehydrogenase (ubiquinone) flavoprotein subunit: 126797307; succinate dehydrogenase (ubiquinone) cytochrome b560 subunit: 126785208.
(9) Fumarate <=> (S)-Malate. (S)-Malate <=> Fumarate + H2O (R01082, EC 4.2.1.2). Catalysed by fumarate hydratase, class II: 126783225.
(10) (S)-Malate <=> Oxaloacetate. Reaction R00342 (126782777, 126788183, 126794204), as in step 4 of module M00171.

Malonate semialdehyde pathway, propanoyl-CoA => acetyl-CoA (module M00013, partly present)
(1) Propanoyl-CoA => Propenoyl-CoA. Propanoyl-CoA + Oxygen <=> Propenoyl-CoA + Hydrogen peroxide (R12356, EC 1.3.3.6). Catalysed by acyl-CoA oxidase: 126793694.
(2) Propenoyl-CoA => 3-Hydroxypropionyl-CoA. Reaction R03045.
(3) 3-Hydroxypropionyl-CoA => 3-Hydroxypropanoate. 3-Hydroxypropanoate + CoA <=> 3-Hydroxypropionyl-CoA + H2O (R03158, EC 3.1.2.4). Catalysed by 3-hydroxyisobutyryl-CoA hydrolase: 126784028, 126798250, 126802052, 126802339.
(4) 3-Hydroxypropanoate => 3-Oxopropanoate. 3-Hydroxypropanoate + NAD+ <=> 3-Oxopropanoate + NADH + H+ (R01608, EC 1.1.1.59). Catalysed by 3-hydroxyisobutyrate/3-hydroxypropionate dehydrogenase: 126788124.
(5) 3-Oxopropanoate => Acetyl-CoA. 3-Oxopropanoate + CoA + NAD+ <=> Acetyl-CoA + CO2 + NADH + H+ (R00705, EC 1.2.1.18, 1.2.1.27). Catalysed by malonate-semialdehyde dehydrogenase (acetylating) / methylmalonate-semialdehyde dehydrogenase: 126783523. Alternatively: 3-Oxopropanoate + CoA + NADP+ <=> Acetyl-CoA + CO2 + NADPH + H+ (R00706, EC 1.2.1.18). Catalysed by malonate-semialdehyde dehydrogenase (acetylating) / methylmalonate-semialdehyde dehydrogenase: 126783523.

Glycine cleavage system (module M00621, partly present)
(1) Glycine + Lipoylprotein <=> [Protein]-S8-aminomethyldihydrolipoyllysine + CO2 (R03425, EC 1.4.4.2). Catalysed by glycine cleavage system P protein (glycine dehydrogenase): 126785378.
(2) [Protein]-S8-aminomethyldihydrolipoyllysine + Tetrahydrofolate <=> Dihydrolipoylprotein + 5,10-Methylenetetrahydrofolate + Ammonia (R04125, EC 2.1.2.10). Catalysed by glycine cleavage system T protein (aminomethyltransferase): 126786676.
(3) Dihydrolipoylprotein => Lipoylprotein. Reaction R03815.
(4) From the substrate of step 2: Glycine + Tetrahydrofolate => Ammonia + 5,10-Methylenetetrahydrofolate. Reaction R01221 (126785378, 126786676), as in step 10 of module M00532.

Serine biosynthesis, glycerate-3P => serine (module M00020, partly present)
(1) 3-Phospho-D-glycerate => 3-Phosphonooxypyruvate. Reaction R01513.
(2) 3-Phosphonooxypyruvate => O-Phospho-L-serine. O-Phospho-L-serine + 2-Oxoglutarate <=> 3-Phosphonooxypyruvate + L-Glutamate (R04173, EC 2.6.1.52). Catalysed by phosphoserine aminotransferase: 126782226.
(3) O-Phospho-L-serine => L-Serine. O-Phospho-L-serine + H2O <=> L-Serine + Orthophosphate (R00582, EC 3.1.3.3). Catalysed by phosphoserine phosphatase: 126794288.

Further reactions
  Acetyl-CoA => Malonyl-CoA. ATP + Acetyl-CoA + HCO3- <=> ADP + Orthophosphate + Malonyl-CoA (R00742, EC 6.4.1.2). Catalysed by acetyl-CoA carboxylase, biotin carboxylase subunit: 126790766; acetyl-CoA carboxylase carboxyl transferase subunit alpha: 126802380; acetyl-CoA carboxylase biotin carboxyl carrier protein: 126798436.
  beta-D-Glucose 6-phosphate => D-Glucono-1,5-lactone 6-phosphate. beta-D-Glucose 6-phosphate + NADP+ <=> D-Glucono-1,5-lactone 6-phosphate + NADPH + H+ (R02736, EC 1.1.1.363, 1.1.1.49). Catalysed by glucose-6-phosphate 1-dehydrogenase: 126797890, 126798441.
  beta-D-Glucose 6-phosphate => D-Glucono-1,5-lactone 6-phosphate. beta-D-Glucose 6-phosphate + NAD+ <=> D-Glucono-1,5-lactone 6-phosphate + NADH + H+ (R10907, EC 1.1.1.363). Catalysed by glucose-6-phosphate 1-dehydrogenase: 126797890, 126798441.
  Acetate => Acetyl-CoA. ATP + Acetate + CoA <=> AMP + Diphosphate + Acetyl-CoA (R00235, EC 6.2.1.1). Catalysed by acetyl-CoA synthetase: 126797494; acetate/butyrate---CoA ligase: 126790295.
  Formate + Tetrahydrofolate => 10-Formyltetrahydrofolate. Tetrahydrofolate + Formate + ATP <=> ADP + Orthophosphate + 10-Formyltetrahydrofolate (R00943, EC 6.3.4.3). Catalysed by formate--tetrahydrofolate ligase: 126789335.
  5,10-Methylenetetrahydrofolate => 5-Methyltetrahydrofolate. 5-Methyltetrahydrofolate + NAD+ <=> 5,10-Methylenetetrahydrofolate + NADH + H+ (R07168, EC 1.5.1.54). Catalysed by methylenetetrahydrofolate reductase (NADH): 126785730.
  Oxaloacetate => Phosphoenolpyruvate. ATP + Oxaloacetate <=> ADP + Phosphoenolpyruvate + CO2 (R00341, EC 4.1.1.49). Catalysed by phosphoenolpyruvate carboxykinase (ATP): 126799796.
  Pyruvate => Acetyl-CoA. Pyruvate + CoA + NAD+ <=> Acetyl-CoA + CO2 + NADH + H+ (R00209, EC 1.2.1.104). Catalysed by pyruvate dehydrogenase E1 component subunit alpha: 126802099; pyruvate dehydrogenase E1 component subunit beta: 126789108.
  Butanoyl-CoA => Crotonoyl-CoA. Butanoyl-CoA + FAD <=> FADH2 + Crotonoyl-CoA (R01175, EC 1.3.3.6). Catalysed by acyl-CoA oxidase: 126793694.
  (S)-3-Hydroxybutanoyl-CoA <=> Acetoacetyl-CoA. (S)-3-Hydroxybutanoyl-CoA + NADP+ <=> Acetoacetyl-CoA + NADPH + H+ (R01976, EC 1.1.1.157). Catalysed by 3-hydroxybutyryl-CoA dehydrogenase: 126789260.
  D-Glyceraldehyde 3-phosphate => 3-Phospho-D-glycerate. D-Glyceraldehyde 3-phosphate + NADP+ + H2O <=> 3-Phospho-D-glycerate + NADPH + H+ (R01058, EC 1.2.1.9). Catalysed by glyceraldehyde-3-phosphate dehydrogenase (NADP+): 126798347.
  alpha-D-Glucose 6-phosphate <=> beta-D-Fructose 6-phosphate (R02740, EC 5.3.1.9). Catalysed by glucose-6-phosphate isomerase: 126784764, 126793110.
  Formate => CO2. Formate + NAD+ <=> H+ + CO2 + NADH (R00519, EC 1.17.1.9). Catalysed by formate dehydrogenase: 126798236.
  D-Gluconic acid => 6-Phospho-D-gluconate. ATP + D-Gluconic acid <=> ADP + 6-Phospho-D-gluconate (R01737, EC 2.7.1.12). Catalysed by gluconokinase: 126801592.
  Formaldehyde => Formate. S-Formylglutathione + H2O <=> Formate + Glutathione (R00527, EC 3.1.2.12). Catalysed by S-formylglutathione hydrolase: 126796962.
  Formamide => Formate + Ammonia. Formamide + H2O <=> Formate + Ammonia (R00524, EC 3.5.1.49). Catalysed by formamidase: 126805049.

Modules complete in this genome
  Cysteine biosynthesis, serine => cysteine (M00021)
  Citrate cycle, first carbon oxidation, oxaloacetate => 2-oxoglutarate (M00010)
  Glyoxylate cycle (M00012)
  Glycolysis, core module involving three-carbon compounds (M00002)
  Glycolysis (Embden-Meyerhof pathway), glucose => pyruvate (M00001)
  Pentose phosphate pathway, non-oxidative phase, fructose-6P => ribose-5P (M00007)
  C4-dicarboxylic acid cycle, NAD - malic enzyme type (M00171)
  C4-dicarboxylic acid cycle, NADP - malic enzyme type (M00172)
  CAM (Crassulacean acid metabolism), light (M00169)
